v4.1.2 (Halion1/dFBA-Y.lipo): Biosynthesis of antibiotics (part 3 of 3)
Organism: Yarrowia lipolytica
279 reactions and 200 genes.

- H2O + L-arginine -> ornithine + urea in the cytoplasm. arginase (EC 3.5.3.1), encoded by YALI0E07535g. Reaction included due to orthology and bidirectional BLAST with S. cerevisiae gene, added by getModelFromHomology
- carbamoyl phosphate + ornithine -> H+ + L-citrulline + phosphate in the cytoplasm. ornithine carbamoyltransferase (EC 2.1.3.3), encoded by YALI0D14894g. Reaction included due to orthology and bidirectional BLAST with S. cerevisiae gene, added by getModelFromHomology
- ATP + L-aspartate + L-citrulline <-> (N(omega)-L-arginino)succinic acid + AMP + diphosphate + H+ in the cytoplasm. argininosuccinate synthase (EC 6.3.4.5), no gene assigned. PMID 35347. Identified by MENECO to produce biomass components
- H+ + ornithine -> CO2 + putrescine in the cytoplasm. ornithine decarboxylase (EC 4.1.1.17), encoded by YALI0B11330g. Reaction included due to bidirectional BLAST with S. cerevisiae gene, added by getModelFromHomology
- acetaldehyde + H+ + NADH -> ethanol + NAD in the mitochondrion. mitochondrial alcohol dehydrogenase (EC 1.1.1.1), encoded by YALI0A15147g or YALI0A16379g or YALI0D25630g or YALI0E07766g or YALI0E17787g. PMID 12499363. Reaction included due to orthology with S. cerevisiae gene, added by getModelFromHomology
- 2-methylbutanal + H+ + NADH -> 2-methylbutanol + NAD in the mitochondrion. aldehyde dehydrogenase (2-methylbutanol, NAD) (EC 1.1.1.1), encoded by YALI0A15147g or YALI0A16379g or YALI0D25630g or YALI0E07766g or YALI0E17787g. PMID 12499363. Reaction included due to orthology with S. cerevisiae gene, added by getModelFromHomology
- H+ + NADH + phenylacetaldehyde -> 2-phenylethanol + NAD in the cytoplasm. aldehyde dehydrogenase (2-phenylethanol, NAD) (EC 1.1.1.-, 1.1.1.1, 1.1.1.284), encoded by YALI0A15147g or YALI0A16379g or YALI0D25630g or YALI0E07766g or YALI0E17787g or YALI0F09603g. PMID 12702265. Reaction included due to orthology with S. cerevisiae gene, added by getModelFromHomology
- H+ + NADH + phenylacetaldehyde -> 2-phenylethanol + NAD in the mitochondrion. aldehyde dehydrogenase (2-phenylethanol, NAD) (EC 1.1.1.1), encoded by YALI0A15147g or YALI0A16379g or YALI0D25630g or YALI0E07766g or YALI0E17787g. PMID 12499363. Reaction included due to orthology with S. cerevisiae gene, added by getModelFromHomology
- acetaldehyde + H2O + NAD -> acetate + 2 H+ + NADH in the mitochondrion. aldehyde dehydrogenase (acetylaldehyde, NAD) (EC 1.2.1.5), encoded by YALI0C03025g or YALI0D07942g or YALI0E00264g or YALI0F04444g. PMID 15256563. Reaction included due to orthology with S. cerevisiae gene, added by getModelFromHomology
- H2O + indol-3-ylacetaldehyde + NAD -> 2 H+ + indole-3-acetate + NADH in the mitochondrion. aldehyde dehydrogenase (indole-3-acetaldehyde, NAD) (EC 1.2.1.5), encoded by YALI0C03025g or YALI0D07942g or YALI0E00264g or YALI0F04444g. Reaction included due to orthology with S. cerevisiae gene, added by getModelFromHomology
- 3-methylbutanal + H+ + NADH -> isoamylol + NAD in the mitochondrion. aldehyde dehydrogenase (isoamyl alcohol, NAD) (EC 1.1.1.1), encoded by YALI0A15147g or YALI0A16379g or YALI0D25630g or YALI0E07766g or YALI0E17787g. PMID 12499363. Reaction included due to orthology with S. cerevisiae gene, added by getModelFromHomology
- H+ + isobutyraldehyde + NADH -> isobutanol + NAD in the mitochondrion. aldehyde dehydrogenase (isobutyl alcohol, NAD) (EC 1.1.1.1), encoded by YALI0A15147g or YALI0A16379g or YALI0D25630g or YALI0E07766g or YALI0E17787g. PMID 12499363. Reaction included due to orthology with S. cerevisiae gene, added by getModelFromHomology
- H+ + indol-3-ylacetaldehyde + NADH -> NAD + tryptophol in the mitochondrion. aldehyde dehydrogenase (tryptophol, NAD) (EC 1.1.1.1), encoded by YALI0A15147g or YALI0A16379g or YALI0D25630g or YALI0E07766g or YALI0E17787g. PMID 12499363. Reaction included due to orthology with S. cerevisiae gene, added by getModelFromHomology
- 4-aminobutanal + H2O + NAD -> gamma-aminobutyrate + 2 H+ + NADH in the mitochondrion. Aminobutyraldehyde dehydrogenase (EC 1.2.1.5), encoded by YALI0C03025g or YALI0D07942g or YALI0E00264g or YALI0F04444g.
- ATP + L-aspartate -> 4-phospho-L-aspartate + ADP in the cytoplasm. aspartate kinase (EC 2.7.2.4), encoded by YALI0D11704g. PMID 9315655. Reaction included due to orthology and bidirectional BLAST with S. cerevisiae gene, added by getModelFromHomology
- 4-phospho-L-aspartate + H+ + NADPH -> L-aspartate 4-semialdehyde + NADP(+) + phosphate in the cytoplasm. aspartate-semialdehyde dehydrogenase (EC 1.2.1.11), encoded by YALI0D13596g. PMID 2570346. Reaction included due to orthology and bidirectional BLAST with S. cerevisiae gene, added by getModelFromHomology
- H+ + L-aspartate 4-semialdehyde + NADH -> L-homoserine + NAD in the cytoplasm. homoserine dehydrogenase (NADH) (EC 1.1.1.3), encoded by YALI0D01089g. PMID 8500624, 11341914. Reaction included due to orthology and bidirectional BLAST with S. cerevisiae gene, added by getModelFromHomology
- H+ + L-aspartate 4-semialdehyde + NADPH -> L-homoserine + NADP(+) in the cytoplasm. homoserine dehydrogenase (NADP) (EC 1.1.1.3), encoded by YALI0D01089g. PMID 8500624. Reaction included due to orthology and bidirectional BLAST with S. cerevisiae gene, added by getModelFromHomology
- ergosta-5,7,22,24(28)-tetraen-3beta-ol + H+ + NADPH -> ergosterol + NADP(+) in the endoplasmic reticulum. C-s24 sterol reductase (EC 1.3.1.71), encoded by YALI0D19206g. Reaction included due to orthology and bidirectional BLAST with S. cerevisiae gene, added by getModelFromHomology
- 4-hydroxybenzoate + nonaprenyl diphosphate <-> diphosphate + 2 H+ + nonaprenyl 4-hydroxybenzoate in the cytoplasm. CAAX farnesyltransferase (EC 2.5.1.58), encoded by YALI0D14762g and YALI0B16126g. PMID 1763050. Reaction included due to orthology with S. cerevisiae gene, added by getModelFromHomology
- 2 hydrogen peroxide -> 2 H2O + oxygen in the cytoplasm. catalase (EC 1.11.1.6), encoded by YALI0E34265g or YALI0E34749g or YALI0F30987g. PMID 3536508.
- 2 hydrogen peroxide -> 2 H2O + oxygen in the peroxisome. catalase (EC 1.11.1.6), encoded by YALI0E34265g or YALI0E34749g or YALI0F30987g. PMID 9931255.
- citrate <-> cis-aconitate + H2O in the cytoplasm. citrate to cis-aconitate(3-), cytoplasmic (EC 4.2.1.3), encoded by YALI0D09361g or YALI0E14949g. PMID 15975908.
- cis-aconitate + H2O <-> isocitrate in the cytoplasm. cis-aconitate(3-) to isocitrate (EC 4.2.1.3), encoded by YALI0D09361g or YALI0E14949g. PMID 15975908.
- hydrogen sulfide + O-acetyl-L-serine -> acetate + H+ + L-cysteine in the cytoplasm. cysteine synthase (EC 2.5.1.47, 2.5.1.49), encoded by YALI0D25168g. PMID 21623372, 7765825. Reaction included due to orthology and bidirectional BLAST with S. cerevisiae gene, added by getModelFromHomology
- formaldehyde + glutathione + NAD -> H+ + NADH + S-formylglutathione in the cytoplasm. formaldehyde dehydrogenase (EC 1.1.1.-, 1.1.1.1, 1.1.1.284), encoded by YALI0F09603g. Reaction included due to orthology and bidirectional BLAST with S. cerevisiae gene, added by getModelFromHomology
- ATP + D-fructose -> ADP + D-fructose 6-phosphate + H+ in the cytoplasm. hexokinase (D-fructose:ATP) (EC 2.7.1.1), encoded by YALI0B22308g. Reaction included due to bidirectional BLAST with S. cerevisiae gene, added by getModelFromHomology
- ATP + D-glucose -> ADP + D-glucose 6-phosphate + H+ in the cytoplasm. hexokinase (D-glucose:ATP) (EC 2.7.1.1, 2.7.1.2), encoded by YALI0B22308g or YALI0E15488g. PMID 6394965. Reaction included due to bidirectional BLAST with S. cerevisiae gene, added by getModelFromHomology
- D-glucose 6-phosphate -> 1D-myo-inositol 1-phosphate in the cytoplasm. myo-inositol-1-phosphate synthase (EC 5.5.1.4), encoded by YALI0B04312g. Reaction included due to orthology and bidirectional BLAST with S. cerevisiae gene, added by getModelFromHomology
- D-glucose 6-phosphate <-> D-glucose 1-phosphate in the cytoplasm. phosphoglucomutase (EC 5.4.2.2), encoded by YALI0E02090g. PMID 18042468, 8119301. Reaction included due to orthology and bidirectional BLAST with S. cerevisiae gene, added by getModelFromHomology
- D-glucose 1-phosphate + H+ + UTP <-> diphosphate + UDP-D-glucose in the cytoplasm. UTP-glucose-1-phosphate uridylyltransferase (EC 2.7.7.9), encoded by YALI0A02310g. PMID 7588797. Reaction included due to orthology and bidirectional BLAST with S. cerevisiae gene, added by getModelFromHomology
- UDP-D-glucose <-> UDP-D-galactose in the cytoplasm. UDPglucose 4-epimerase (EC 5.1.3.2, 5.1.3.3), encoded by YALI0E26829g. Reaction included due to orthology and bidirectional BLAST with S. cerevisiae gene, added by getModelFromHomology
- ATP + D-mannose -> ADP + D-mannose 6-phosphate + H+ in the cytoplasm. hexokinase (D-mannose:ATP) (EC 2.7.1.1), encoded by YALI0B22308g. Reaction included due to bidirectional BLAST with S. cerevisiae gene, added by getModelFromHomology
- D-mannose 1-phosphate <-> D-mannose 6-phosphate in the cytoplasm. phosphomannomutase (EC 5.4.2.8), encoded by YALI0D13112g. Reaction included due to bidirectional BLAST with S. cerevisiae gene, added by getModelFromHomology
- isocitrate + NADP(+) -> 2-oxoglutarate + CO2 + NADPH in the peroxisome. isocitrate dehydrogenase (NADP+), peroxisomal (EC 1.1.1.42), encoded by YALI0F04095g. PMID 9175438. Reaction included due to orthology and bidirectional BLAST with S. cerevisiae gene, added by getModelFromHomology
- 2-oxoglutarate + L-aspartate <-> L-glutamate + oxaloacetate in the peroxisome. aspartate transaminase (EC 2.6.1.1), encoded by YALI0B02178g or YALI0F29337g. PMID 9288922. Reaction included due to bidirectional BLAST with S. cerevisiae gene, added by getModelFromHomology
- 3-(4-hydroxyphenyl)pyruvate + L-glutamate -> 2-oxoglutarate + L-tyrosine in the peroxisome. tyrosine transaminase (EC 2.6.1.1), encoded by YALI0B02178g or YALI0F29337g. Reaction included due to bidirectional BLAST with S. cerevisiae gene, added by getModelFromHomology
- 2-oxoglutarate + erythro-4-hydroxy-L-glutamic acid -> 4-hydroxy-2-oxoglutarate + L-glutamate in the peroxisome. L-erythro-4-hydroxyglutamate:2-oxoglutarate aminotransferase (EC 2.6.1.1), encoded by YALI0B02178g or YALI0F29337g. Reaction included due to bidirectional BLAST with S. cerevisiae gene, added by getModelFromHomology
- (S)-malate + NAD <-> H+ + NADH + oxaloacetate in the peroxisome. malate dehydrogenase, peroxisomal (EC 1.1.1.37), encoded by YALI0D16753g or YALI0E14190g. PMID 9175438. Reaction included due to bidirectional BLAST with S. cerevisiae gene, added by getModelFromHomology
- ATP + CoA + itaconate <-> ADP + itaconyl-CoA + phosphate in the mitochondrion. itaconate-CoA ligase (ADP-forming) (EC 6.2.1.5), encoded by YALI0D04741g and YALI0E24013g. PMID 9874242. Reaction included due to orthology and bidirectional BLAST with S. cerevisiae gene, added by getModelFromHomology
- L-allothreonine -> acetaldehyde + L-glycine in the cytoplasm. L-allo-threonine aldolase (EC 4.1.2.48), encoded by YALI0A21417g. PMID 9151955. Reaction included due to orthology and bidirectional BLAST with S. cerevisiae gene, added by getModelFromHomology
- 1-pyrroline-3-hydroxy-5-carboxylic acid + 2 H+ + NADPH -> L-proline + NADP(+) in the cytoplasm. L-hydroxyproline reductase (NADP) (EC 1.5.1.2), encoded by YALI0B14399g. Reaction included due to orthology with S. cerevisiae gene, added by getModelFromHomology
- L-threonine -> 2-oxobutanoate + ammonium in the cytoplasm. L-threonine deaminase (EC 4.3.1.17, 4.3.1.19), encoded by YALI0E10307g. PMID 1628804. Reaction included due to bidirectional BLAST with S. cerevisiae gene, added by getModelFromHomology
- L-threonine -> 2-oxobutanoate + ammonium in the mitochondrion. L-threonine deaminase (EC 4.3.1.19), encoded by YALI0D02497g. PMID 3289762. Reaction included due to orthology and bidirectional BLAST with S. cerevisiae gene, added by getModelFromHomology
- 2-oxobutanoate + H+ + pyruvate -> (S)-2-acetyl-2-hydroxybutanoate + CO2 in the mitochondrion. 2-aceto-2-hydroxybutanoate synthase (EC 2.2.1.6), encoded by YALI0C00253g or (YALI0C09636g and YALI0C00253g). PMID 8972574. Reaction included due to orthology and bidirectional BLAST with S. cerevisiae gene, added by getModelFromHomology, manual curated grRules
- (S)-2-acetyl-2-hydroxybutanoate + H+ + NADPH -> (2R,3R)-2,3-dihydroxy-3-methylpentanoate + NADP(+) in the mitochondrion. ketol-acid reductoisomerase (2-aceto-2-hydroxybutanoate) (EC 1.1.1.86), encoded by YALI0D03135g. PMID 3027658. Reaction included due to orthology and bidirectional BLAST with S. cerevisiae gene, added by getModelFromHomology
- (2R,3R)-2,3-dihydroxy-3-methylpentanoate -> (S)-3-methyl-2-oxopentanoate + H2O in the mitochondrion. dihydroxy-acid dehydratase (2,3-dihydroxy-3-methylpentanoate) (EC 4.2.1.9), encoded by YALI0C23408g. PMID 14576278. Reaction included due to orthology and bidirectional BLAST with S. cerevisiae gene, added by getModelFromHomology
- (S)-2,3-epoxysqualene -> lanosterol in the cytoplasm. lanosterol synthase (EC 5.4.99.7), encoded by YALI0F04378g. Reaction included due to bidirectional BLAST with S. cerevisiae gene, added by getModelFromHomology
- 2 H+ + lanosterol + 3 NADPH + 3 oxygen -> 4,4-dimethyl-5alpha-cholesta-8,14,24-trien-3beta-ol + formate + 4 H2O + 3 NADP(+) in the cytoplasm. cytochrome P450 lanosterol 14-alpha-demethylase (NADP) (EC 1.14.13.70, 1.6.2.4), encoded by YALI0B05126g and YALI0D04422g. PMID 10622712. Reaction included due to bidirectional BLAST with S. cerevisiae gene, added by getModelFromHomology
- 4,4-dimethyl-5alpha-cholesta-8,14,24-trien-3beta-ol + H+ + NADPH -> 14-demethyllanosterol + NADP(+) in the cytoplasm. C-14 sterol reductase (EC 1.3.1.70), encoded by YALI0B23298g. Reaction included due to orthology and bidirectional BLAST with S. cerevisiae gene, added by getModelFromHomology
- 14-demethyllanosterol + 3 H+ + 3 NADPH + 3 oxygen -> 4beta-methylzymosterol-4alpha-carboxylic acid + 4 H2O + 3 NADP(+) in the cytoplasm. C-4 sterol methyl oxidase (4,4-dimethylzymosterol) (EC 1.14.13.72), encoded by YALI0F11297g. Reaction included due to bidirectional BLAST with S. cerevisiae gene, added by getModelFromHomology
- 4beta-methylzymosterol-4alpha-carboxylic acid + NAD -> 3-dehydro-4-methylzymosterol + CO2 + H+ + NADH in the cytoplasm. C-3 sterol dehydrogenase (4-methylzymosterol) (EC 1.1.1.170), encoded by YALI0C22165g. Reaction included due to orthology and bidirectional BLAST with S. cerevisiae gene, added by getModelFromHomology
- 3-dehydro-4-methylzymosterol + H+ + NADPH -> 4alpha-methylzymosterol + NADP(+) in the cytoplasm. C-3 sterol keto reductase (4-methylzymosterol) (EC 1.1.1.270), encoded by YALI0B17644g. Reaction included due to orthology and bidirectional BLAST with S. cerevisiae gene, added by getModelFromHomology
- 4alpha-methylzymosterol + H+ + NADPH + oxygen -> H2O + NADP(+) + zymosterol intermediate 1a in the cytoplasm. C-4 methyl sterol oxidase (EC 1.14.13.72), encoded by YALI0F11297g. Reaction included due to bidirectional BLAST with S. cerevisiae gene, added by getModelFromHomology
- H+ + NADPH + oxygen + zymosterol intermediate 1a -> 2 H2O + NADP(+) + zymosterol intermediate 1b in the cytoplasm. C-4 methyl sterol oxidase (EC 1.14.13.72), encoded by YALI0F11297g. Reaction included due to bidirectional BLAST with S. cerevisiae gene, added by getModelFromHomology
- H+ + NADPH + oxygen + zymosterol intermediate 1b -> H2O + NADP(+) + zymosterol intermediate 1c in the cytoplasm. C-4 methyl sterol oxidase (EC 1.14.13.72), encoded by YALI0F11297g. PMID 22194828. Reaction included due to bidirectional BLAST with S. cerevisiae gene, added by getModelFromHomology
- ACP1 + malonyl-CoA <-> carboxyacetyl-ACP + CoA in the mitochondrion. malonyl-CoA-ACP transacylase (EC 2.3.1.39), encoded by (YALI0F30679g and YALI0A19096g and YALI0C19624g and YALI0D14850g) or (YALI0D24629g and YALI0F29975g and YALI0E18590g). PMID 15387819. Reaction curated in iYali4.0
- ATP + dADP -> ADP + dATP in the cytoplasm. nucleoside diphosphate kinase (EC 2.7.4.6), encoded by YALI0F09229g. Reaction included due to orthology with S. cerevisiae gene, added by getModelFromHomology
- ATP + dCDP -> ADP + dCTP in the cytoplasm. nucleoside diphosphate kinase (EC 2.7.4.6), encoded by YALI0F09229g. Reaction included due to orthology with S. cerevisiae gene, added by getModelFromHomology
- ATP + dGDP -> ADP + dGTP in the cytoplasm. nucleoside diphosphate kinase (EC 2.7.4.6), encoded by YALI0F09229g. Reaction included due to orthology with S. cerevisiae gene, added by getModelFromHomology
- ATP + dTDP -> ADP + dTTP in the cytoplasm. nucleoside diphosphate kinase (EC 2.7.4.6), encoded by YALI0F09229g. Reaction included due to orthology with S. cerevisiae gene, added by getModelFromHomology
- ATP + GDP -> ADP + GTP in the cytoplasm. nucleoside diphosphate kinase (EC 2.7.4.6), encoded by YALI0F09229g. Reaction included due to orthology with S. cerevisiae gene, added by getModelFromHomology
- ATP + IDP -> ADP + ITP in the cytoplasm. nucleoside diphosphate kinase (EC 2.7.4.6), encoded by YALI0F09229g. Reaction included due to orthology with S. cerevisiae gene, added by getModelFromHomology
- ATP + dIDP <-> ADP + dITP in the cytoplasm. nucleoside diphosphate kinase (EC 2.7.4.6), encoded by YALI0F09229g. Reaction included due to orthology with S. cerevisiae gene, added by getModelFromHomology
- ATP + dUDP <-> ADP + dUTP in the cytoplasm. nucleoside diphosphate kinase (EC 2.7.4.6), encoded by YALI0F09229g. Reaction included due to orthology with S. cerevisiae gene, added by getModelFromHomology
- ATP + UDP -> ADP + UTP in the cytoplasm. nucleoside-diphosphate kinase (ATP:UDP) (EC 2.7.4.6), encoded by YALI0F09229g. Reaction included due to orthology with S. cerevisiae gene, added by getModelFromHomology
- H+ + N-acetyl-alpha-D-glucosamine 1-phosphate + UTP <-> diphosphate + UDP-N-acetyl-alpha-D-glucosamine in the cytoplasm. UDP-N-acetylglucosamine diphosphorylase (EC 2.7.7.23), encoded by YALI0E03146g. PMID 16408321. Reaction included due to orthology and bidirectional BLAST with S. cerevisiae gene, added by getModelFromHomology
- N-acetyl-D-glucosamine 6-phosphate <-> N-acetyl-alpha-D-glucosamine 1-phosphate in the cytoplasm. phosphoacetylglucosamine mutase (EC 5.4.2.3), encoded by YALI0E29579g. PMID 8174553. Reaction included due to orthology and bidirectional BLAST with S. cerevisiae gene, added by getModelFromHomology
- ATP + L-aspartate + phosphoribosyl-carboxy-aminoimidazole -> 5'-phosphoribosyl-4-(N-succinocarboxamide)-5-aminoimidazole + ADP + H+ + phosphate in the cytoplasm. phosphoribosyl amino imidazolesuccinocarbozamide synthetase (EC 6.3.2.6), encoded by YALI0E33033g. Reaction included due to orthology and bidirectional BLAST with S. cerevisiae gene, added by getModelFromHomology
- 5'-phosphoribosyl-4-(N-succinocarboxamide)-5-aminoimidazole -> AICAR + fumarate in the cytoplasm. adenylosuccinate lyase (AICAR) (EC 4.3.2.2), encoded by YALI0B17402g. Reaction included due to orthology and bidirectional BLAST with S. cerevisiae gene, added by getModelFromHomology
- FAD + L-proline -> 1-pyrroline-5-carboxylate + FADH2 in the mitochondrion. proline oxidase (NAD) (EC 1.5.5.2), encoded by YALI0B09625g. Reaction included due to orthology with S. cerevisiae gene, added by getModelFromHomology
- 1-pyrroline-5-carboxylate + 2 H+ + NADPH -> L-proline + NADP(+) in the cytoplasm. pyrroline-5-carboxylate reductase (EC 1.5.1.2), encoded by YALI0B14399g. Reaction included due to orthology with S. cerevisiae gene, added by getModelFromHomology
- CoA + NAD + pyruvate -> acetyl-CoA + CO2 + NADH in the mitochondrion. pyruvate dehydrogenase (EC 1.2.4.1, 1.8.1.4, 2.3.1.12), encoded by YALI0E27005g and YALI0F20702g and YALI0D20768g and YALI0B09845g and YALI0D23683g. PMID 8433986. Reaction included due to orthology and bidirectional BLAST with S. cerevisiae gene, added by getModelFromHomology, manual curated grRules
- H+ + NADH + oxygen + squalene -> (S)-2,3-epoxysqualene + H2O + NAD in the endoplasmic reticulum. squalene epoxidase (NAD) (EC 1.14.14.17), encoded by YALI0E15730g. PMID 10622712. Reaction included due to orthology and bidirectional BLAST with S. cerevisiae gene, added by getModelFromHomology
- H+ + NADPH + oxygen + squalene -> (S)-2,3-epoxysqualene + H2O + NADP(+) in the endoplasmic reticulum. squalene epoxidase (NADP) (EC 1.14.14.17), encoded by YALI0E15730g. PMID 10622712. Reaction included due to orthology and bidirectional BLAST with S. cerevisiae gene, added by getModelFromHomology
- ATP + H+ + sulphate -> 5'-adenylyl sulfate + diphosphate in the cytoplasm. sulfate adenylyltransferase (EC 2.7.7.4), encoded by YALI0B08184g. PMID 197388. Reaction included due to orthology and bidirectional BLAST with S. cerevisiae gene, added by getModelFromHomology
- 5,10-methenyl-THF + H2O -> 5-formyltetrahydrofolic acid + H+ in the mitochondrion. tetrahydrofolate aminomethyltransferase (EC 1.4.4.2, 1.8.1.4, 2.1.2.10), encoded by YALI0E00242g and YALI0F02849g and YALI0D20768g and YALI0A09856g. Reaction included due to orthology and bidirectional BLAST with S. cerevisiae gene, added by getModelFromHomology, manual curated grRules
- L-threonine -> acetaldehyde + L-glycine in the cytoplasm. threonine aldolase (EC 4.1.2.48), encoded by YALI0A21417g. PMID 9151955. Reaction included due to orthology and bidirectional BLAST with S. cerevisiae gene, added by getModelFromHomology
- H+ + NADPH + acetoacetyl-ACP -> NADP(+) + 3-hydroxybutanoyl-ACP in the mitochondrion. 3-oxoacyl-ACP reductase (3-hydroxybutanoyl-ACP) (EC 1.1.1.100), encoded by YALI0C19965g or YALI0D05929g or YALI0F29975g. PMID 9388293. Reaction included due to orthology with S. cerevisiae gene, added by getModelFromHomology
- H+ + NADPH + 3-oxo-hexanoyl-ACP -> NADP(+) + 3-hydroxyhexanoyl-ACP in the mitochondrion. 3-oxoacyl-ACP reductase (3-hydroxyhexanoyl-ACP) (EC 1.1.1.100), encoded by YALI0C19965g or YALI0D05929g or YALI0F29975g. PMID 9388293. Reaction included due to orthology with S. cerevisiae gene, added by getModelFromHomology
- H+ + NADPH + 3-oxo-octanoyl-ACP -> NADP(+) + 3-hydroxyoctanoyl-ACP in the mitochondrion. 3-oxoacyl-ACP reductase (3-hydroxyoctanoyl-ACP) (EC 1.1.1.100), encoded by YALI0C19965g or YALI0D05929g or YALI0F29975g. PMID 9388293. Reaction included due to orthology with S. cerevisiae gene, added by getModelFromHomology
- CoA + acetoacetyl-CoA -> 2 acetyl-CoA in the peroxisome. acetyl-CoA C-acyltransferase (acetyl-CoA) (EC 2.3.1.16), encoded by YALI0E18568g. PMID 12697341. Reaction included due to orthology and bidirectional BLAST with S. cerevisiae gene, added by getModelFromHomology
- CoA + 3-oxohexanoyl-CoA -> acetyl-CoA + butanoyl-CoA in the peroxisome. acetyl-CoA C-acyltransferase (butanoyl-CoA) (EC 2.3.1.16), encoded by YALI0E18568g. PMID 12697341. Reaction included due to orthology and bidirectional BLAST with S. cerevisiae gene, added by getModelFromHomology
- CoA + 3-oxooctanoyl-CoA -> acetyl-CoA + hexanoyl-CoA in the peroxisome. acetyl-CoA C-acyltransferase (hexanoyl-CoA) (EC 2.3.1.16), encoded by YALI0E18568g. PMID 12697341. Reaction included due to orthology and bidirectional BLAST with S. cerevisiae gene, added by getModelFromHomology
- CoA + 3-oxoicosanoyl-CoA -> acetyl-CoA + stearoyl-CoA in the peroxisome. acetyl-CoA C-acyltransferase (stearoyl-CoA) (EC 2.3.1.16), encoded by YALI0E18568g. PMID 12697341. Reaction included due to orthology and bidirectional BLAST with S. cerevisiae gene, added by getModelFromHomology
- CoA + 3-oxodocosanoyl-CoA -> acetyl-CoA + icosanoyl-CoA in the peroxisome. acetyl-CoA C-acyltransferase (icosanoyl-CoA) (EC 2.3.1.16), encoded by YALI0E18568g. PMID 12697341. Reaction included due to orthology and bidirectional BLAST with S. cerevisiae gene, added by getModelFromHomology
- CoA + 3-oxotetracosanoyl-CoA -> acetyl-CoA + docosanoyl-CoA in the peroxisome. acetyl-CoA C-acyltransferase (docosanoyl-CoA) (EC 2.3.1.16), encoded by YALI0E18568g. PMID 12697341. Reaction included due to orthology and bidirectional BLAST with S. cerevisiae gene, added by getModelFromHomology
- CoA + 3-oxo-cis-hexadec-9-enoyl-CoA -> acetyl-CoA + cis-tetradec-7-enoyl-CoA in the peroxisome. acetyl-CoA C-acyltransferase (cis-tetradec-7-enoyl-CoA) (EC 2.3.1.16), encoded by YALI0E18568g. PMID 12697341. Reaction included due to orthology and bidirectional BLAST with S. cerevisiae gene, added by getModelFromHomology
- CoA + 3-oxo-cis-tetradec-7-enoyl-CoA -> acetyl-CoA + cis-dodec-5-enoyl-CoA in the peroxisome. acetyl-CoA C-acyltransferase (cis-dodec-5-enoyl-CoA) (EC 2.3.1.16), encoded by YALI0E18568g. PMID 12697341. Reaction included due to orthology and bidirectional BLAST with S. cerevisiae gene, added by getModelFromHomology
- CoA + 3-oxo-cis-dodec-5-enoyl-CoA -> acetyl-CoA + cis-dec-3-enoyl-CoA in the peroxisome. acetyl-CoA C-acyltransferase (cis-dec-3-enoyl-CoA) (EC 2.3.1.16), encoded by YALI0E18568g. PMID 12697341. Reaction included due to orthology and bidirectional BLAST with S. cerevisiae gene, added by getModelFromHomology
- CoA + 3-oxo-cis-octadec-9-enoyl-CoA -> acetyl-CoA + cis-hexadec-7-enoyl-CoA in the peroxisome. acetyl-CoA C-acyltransferase (cis-hexadec-7-enoyl-CoA) (EC 2.3.1.16), encoded by YALI0E18568g. PMID 12697341. Reaction included due to orthology and bidirectional BLAST with S. cerevisiae gene, added by getModelFromHomology
- CoA + 3-oxo-cis-hexadec-7-enoyl-CoA -> acetyl-CoA + cis-tetradec-5-enoyl-CoA in the peroxisome. acetyl-CoA C-acyltransferase (cis-tetradec-5-enoyl-CoA) (EC 2.3.1.16), encoded by YALI0E18568g. PMID 12697341. Reaction included due to orthology and bidirectional BLAST with S. cerevisiae gene, added by getModelFromHomology
- CoA + 3-oxo-cis-tetradec-5-enoyl-CoA -> acetyl-CoA + cis-dodec-3-enoyl-CoA in the peroxisome. acetyl-CoA C-acyltransferase (cis-dodec-3-enoyl-CoA) (EC 2.3.1.16), encoded by YALI0E18568g. PMID 12697341. Reaction included due to orthology and bidirectional BLAST with S. cerevisiae gene, added by getModelFromHomology